One subsystem of NT5021 (franciscozorrilla/melanie_screen_GEMs), a genome-scale metabolic model of an organism or community that the file does not name: 29 reactions and 11 genes.
The model file names no subsystems; reactions are grouped by the subsystem or pathway that their identifiers have in BiGG, VMH, KEGG or MetaCyc, so a group may be only a fragment of its pathway.

reaction | equation | compartment | EC | gene rule | PMID
D-alanine-D-alanine dipeptidase | D-Alanyl-D-alanine + H2O → 2 D-Alanine | cytosol | 3.4.13.22 | NZ_AP021898_1_497 | -
Murein D,D-endopeptidase (murein3px4p) (periplasm) | H2O + Two disacharide linked murein units, tripeptide crosslinked tetrapeptide (A2pm->D-ala) (middle of chain) → Two linked disacharide tetrapeptide and tripeptide murein units (uncrosslinked, middle of chain) | periplasm | - | NZ_AP021898_1_497 | -
Murein lytic transglycosylase (murein4p3p) (periplasm) | Two linked disacharide tetrapeptide and tripeptide murein units (uncrosslinked, middle of chain) → N-Acetyl-D-glucosamine(anhydrous)N-Acetylmuramyl-tripeptide + N-Acetyl-D-glucosamine(anhydrous)N-Acetylmuramyl-tetrapeptide | periplasm | - | - | -
N-Acetyl-D-glucosamine(anhydrous)N-Acetylmuramyl-tripeptide amidase (periplasm) | N-Acetyl-D-glucosamine(anhydrous)N-Acetylmuramyl-tripeptide + H2O → L-alanine-D-glutamate-meso-2,6-diaminoheptanedioate + N-Acetyl-D-glucosamine(anhydrous)N-Acetylmuramic acid | periplasm | - | NZ_AP021898_1_1037 | -
Tripeptide (LalaDgluMdap) transport via ABC system (periplasm) | ATP [cytosol] + H2O [cytosol] + L-alanine-D-glutamate-meso-2,6-diaminoheptanedioate [periplasm] → L-alanine-D-glutamate-meso-2,6-diaminoheptanedioate [cytosol] + ADP [cytosol] + H+ [cytosol] + Phosphate [cytosol] | several | - | NZ_AP021898_1_153 and NZ_AP021898_1_154 and NZ_AP021898_1_2037 and NZ_AP021898_1_379 | -
UDP-N-acetylmuramate:L-alanyl-gamma-D-glutamyl-meso-diaminopimelate ligase | L-alanine-D-glutamate-meso-2,6-diaminoheptanedioate + ATP + UDP-N-acetylmuramate → ADP + H+ + Phosphate + UDP-N-acetylmuramoyl-L-alanyl-D-gamma-glutamyl-meso-2,6-diaminopimelate | cytosol | - | NZ_AP021898_1_1019 | -
GlcNAc-anhMurNAc transport in via proton symport (periplasm) | N-Acetyl-D-glucosamine(anhydrous)N-Acetylmuramic acid [periplasm] + H+ [periplasm] → N-Acetyl-D-glucosamine(anhydrous)N-Acetylmuramic acid [cytosol] + H+ [cytosol] | several | - | - | -
N-Acetyl-D-glucosamine(anhydrous)N-Acetylmuramyl beta -1,4-N-acetylglucosaminidase | N-Acetyl-D-glucosamine(anhydrous)N-Acetylmuramic acid + H2O → N-Acetyl-D-glucosamine + 1,6-anhydrous-N-Acetylmuramate | cytosol | - | NZ_AP021898_1_2295 | -
N-acetylglucosamine kinase | N-Acetyl-D-glucosamine + ATP → N-Acetyl-D-glucosamine 6-phosphate + ADP + H+ | cytosol | 2.7.1.59 | - | -
1,6-anhydrous-N-Acetylmuramate kinase | 1,6-anhydrous-N-Acetylmuramate + ATP + H2O → N-acetylmuramate 6-phosphate + ADP + H+ | cytosol | - | - | -
GlcNAc-anhMurNAc tripeptide transport in via proton symport (periplasm) | N-Acetyl-D-glucosamine(anhydrous)N-Acetylmuramyl-tripeptide [periplasm] + H+ [periplasm] → N-Acetyl-D-glucosamine(anhydrous)N-Acetylmuramyl-tripeptide [cytosol] + H+ [cytosol] | several | - | - | -
N-Acetyl-D-glucosamine(anhydrous)N-Acetylmuramyl-tripeptide beta -1,4-N-acetylglucosaminidase | N-Acetyl-D-glucosamine(anhydrous)N-Acetylmuramyl-tripeptide + H2O → N-Acetyl-D-glucosamine + 1,6-anhydrous-N-Acetylmuramyl-tripeptide | cytosol | - | NZ_AP021898_1_2295 | -
Anhydrous-N-Acetylmuramyl-tripeptide amidase | 1,6-anhydrous-N-Acetylmuramyl-tripeptide + H2O → L-alanine-D-glutamate-meso-2,6-diaminoheptanedioate + 1,6-anhydrous-N-Acetylmuramate | cytosol | - | - | -
N-Acetyl-D-glucosamine(anhydrous)N-Acetylmuramyl-tetrapeptide amidase (periplasm) | N-Acetyl-D-glucosamine(anhydrous)N-Acetylmuramyl-tetrapeptide + H2O → L-alanine-D-glutamate-meso-2,6-diaminoheptanedioate-D-alanine + N-Acetyl-D-glucosamine(anhydrous)N-Acetylmuramic acid | periplasm | - | NZ_AP021898_1_1037 | -
Tetrapeptide (LalaDgluMdapDala) transport via ABC system (periplasm) | ATP [cytosol] + H2O [cytosol] + L-alanine-D-glutamate-meso-2,6-diaminoheptanedioate-D-alanine [periplasm] → L-alanine-D-glutamate-meso-2,6-diaminoheptanedioate-D-alanine [cytosol] + ADP [cytosol] + H+ [cytosol] + Phosphate [cytosol] | several | - | (NZ_AP021898_1_153 and NZ_AP021898_1_154 and NZ_AP021898_1_2037 and NZ_AP021898_1_379) or (NZ_AP021898_1_153 and NZ_AP021898_1_154 and NZ_AP021898_1_155 and NZ_AP021898_1_2037 and NZ_AP021898_1_379) | -
Tetrapeptide L,D-carboxypeptidase | L-alanine-D-glutamate-meso-2,6-diaminoheptanedioate-D-alanine + H2O → L-alanine-D-glutamate-meso-2,6-diaminoheptanedioate + D-Alanine | cytosol | - | - | -
UDP-N-acetylmuramate:L-alanyl-gamma-D-glutamyl-meso-diaminopimelate-D-alanine ligase | L-alanine-D-glutamate-meso-2,6-diaminoheptanedioate-D-alanine + ATP + UDP-N-acetylmuramate → ADP + H+ + Phosphate + UDP-N-acetylmuramoyl-L-alanyl-D-gamma-glutamyl-meso-2,6-diaminopimelate-D-alanine | cytosol | - | NZ_AP021898_1_1019 | -
UDP-N-acetylmuramoyl-L-alanyl-D-gamma-glutamyl-meso-2,6-diaminopimelate-D-alanine L,D-carboxypeptidase | H2O + UDP-N-acetylmuramoyl-L-alanyl-D-gamma-glutamyl-meso-2,6-diaminopimelate-D-alanine → D-Alanine + UDP-N-acetylmuramoyl-L-alanyl-D-gamma-glutamyl-meso-2,6-diaminopimelate | cytosol | - | - | -
GlcNAc-anhMurNAc tetrapeptide transport in via proton symport (periplasm) | N-Acetyl-D-glucosamine(anhydrous)N-Acetylmuramyl-tetrapeptide [periplasm] + H+ [periplasm] → N-Acetyl-D-glucosamine(anhydrous)N-Acetylmuramyl-tetrapeptide [cytosol] + H+ [cytosol] | several | - | - | -
N-Acetyl-D-glucosamine(anhydrous)N-Acetylmuramyl-tetrapeptide beta -1,4-N-acetylglucosaminidase | N-Acetyl-D-glucosamine(anhydrous)N-Acetylmuramyl-tetrapeptide + H2O → N-Acetyl-D-glucosamine + 1,6-anhydrous-N-Acetylmuramyl-tetrapeptide | cytosol | - | NZ_AP021898_1_2295 | -
Anhydrous-N-Acetylmuramyl-tetrapeptide amidase | 1,6-anhydrous-N-Acetylmuramyl-tetrapeptide + H2O → L-alanine-D-glutamate-meso-2,6-diaminoheptanedioate-D-alanine + 1,6-anhydrous-N-Acetylmuramate | cytosol | - | - | -
Anhydrous-N-Acetylmuramyl-tetrapeptide L,D-carboxypeptidase | 1,6-anhydrous-N-Acetylmuramyl-tetrapeptide + H2O → D-Alanine + 1,6-anhydrous-N-Acetylmuramyl-tripeptide | cytosol | - | - | -
Murein D,D-endopeptidase (murein5px4p) (periplasm) | H2O + Two disacharide linked murein units, pentapeptide crosslinked tetrapeptide (A2pm->D-ala) (middle of chain) → Two linked disacharide pentapeptide and tetrapeptide murein units (uncrosslinked, middle of chain) | periplasm | - | NZ_AP021898_1_497 | -
Murein D,D-endopeptidase (murein4px4px4p) (periplasm) | H2O + Three disacharide linked murein units (tetrapeptide crosslinked tetrapeptide (A2pm->D-ala) & tetrapeptide corsslinked tetrapeptide (A2pm->D-ala)) (middle of chain) → Three disacharide linked murein units (tetrapeptide crosslinked tetrapeptide (A2pm->D-ala), one uncrosslinked tetrapaptide) (middle of chain) | periplasm | - | NZ_AP021898_1_497 | -
Murein lytic transglycosylase (murein4px4p4p) (periplasm) | Three disacharide linked murein units (tetrapeptide crosslinked tetrapeptide (A2pm->D-ala), one uncrosslinked tetrapaptide) (middle of chain) → N-Acetyl-D-glucosamine(anhydrous)N-Acetylmuramyl-tetrapeptide + Two disacharide linked murein units, tetrapeptide corsslinked tetrapeptide (A2pm->D-ala) (middle of chain) | periplasm | - | - | -
Murein D,D-endopeptidase (murein4px4p) (periplasm) | H2O + Two disacharide linked murein units, tetrapeptide corsslinked tetrapeptide (A2pm->D-ala) (middle of chain) → Two linked disacharide tetrapeptide murein units (uncrosslinked, middle of chain) | periplasm | - | NZ_AP021898_1_497 | -
Murein lytic transglycosylase (murein4p4p) (periplasm) | Two linked disacharide tetrapeptide murein units (uncrosslinked, middle of chain) → 2 N-Acetyl-D-glucosamine(anhydrous)N-Acetylmuramyl-tetrapeptide | periplasm | - | - | -
Murein L,D-endopeptidase (murein5px3p) (periplasm) | H2O + Two disacharide linked murein units, pentapeptide corsslinked tripeptide (A2pm->A2pm) (middle of chain) → Two linked disacharide pentapeptide and tripeptide murein units (uncrosslinked, middle of chain) | periplasm | - | NZ_AP021898_1_1427 or NZ_AP021898_1_631 | -
Murein lytic transglycosylase (murein3p3p) (periplasm) | Two linked disacharide tripeptide murein units (uncrosslinked, middle of chain) → 2 N-Acetyl-D-glucosamine(anhydrous)N-Acetylmuramyl-tripeptide | periplasm | - | - | -

Genes: NZ_AP021898_1_153, NZ_AP021898_1_154, NZ_AP021898_1_2037, NZ_AP021898_1_379, NZ_AP021898_1_155, NZ_AP021898_1_1037, NZ_AP021898_1_2295, NZ_AP021898_1_497, NZ_AP021898_1_1427, NZ_AP021898_1_631, NZ_AP021898_1_1019

Subsystem: Murein Recycling